Reactions with no subsystem in Pantoea dispersa
Subsystem of Pantoea.dispersa_19_model (LanCong07/maize), a genome-scale metabolic model of Pantoea dispersa. It holds 82 reactions and 1 gene.

- Decanoyl-CoA (n-C10:0CoA) + NAD+ => Trans-Dec-2-enoyl-CoA + H+ + NADH in the cytosol. Acyl-CoA dehydrogenase (decanoyl-CoA) (EC 1.3.99.3), encoded by bin3_fa_20.
- Dodecanoyl-CoA (n-C12:0CoA) + NAD+ => Trans-Dodec-2-enoyl-CoA + H+ + NADH in the cytosol. Acyl-CoA dehydrogenase (dodecanoyl-CoA), encoded by bin3_fa_20.
- 2 H+ + NADH + Ammonia + Pyruvate => L-Alanine + H2O + NAD+ in the cytosol. L-alanine dehydrogenase, no gene assigned.
- 0.000223 10-Formyltetrahydrofolate + 0.513689 L-Alanine + 0.000223 S-Adenosyl-L-methionine + 0.295792 L-Arginine + 0.241055 L-Asparagine + 0.241055 L-Aspartate + 54.1248 ATP + 0.005205 Calcium + 0.005205 Chloride + 0.000576 CoA + 0.0001 Co2+ + 0.133508 CTP + 0.000709 Copper + 0.09158 L-Cysteine + 0.026166 DATP + 0.027017 DCTP + 0.027017 DGTP + 0.026166 DTTP + 0.000223 FAD + 0.006715 Fe2+ + 0.007808 Iron (Fe3+) + 0.26316 L-Glutamine + 0.26316 L-Glutamate + 0.612638 Glycine + 0.215096 GTP + 48.6015 H2O + 0.094738 L-Histidine + 0.290529 L-Isoleucine + 0.195193 Potassium + 0.450531 L-Leucine + 0.343161 L-Lysine + 0.153686 L-Methionine + 0.008675 Magnesium + 0.000223 5,10-Methylenetetrahydrofolate + 0.000691 Manganese + 0.0001 Menaquinol 8 + 0.001831 NAD+ + 0.000447 NADP+ + 0.185265 L-Phenylalanine + 0.221055 L-Proline + 0.000223 Pyridoxal 5'-phosphate + 0.000223 Riboflavin C17H20N4O6 + 0.215792 L-Serine + 0.004338 Sulfate + 0.000223 5,6,7,8-Tetrahydrofolate + 0.000223 Thiamine diphosphate + 0.253687 L-Threonine + 0.056843 L-Tryptophan + 0.137896 L-Tyrosine + 0.1 Undecaprenyl-diphospho-N-acetylmuramoyl-(N-acetylglucosamine)-L-ala-D-glu-meso-2,6-diaminopimeloyl-D-ala-D-ala + 0.144104 UTP + 0.423162 L-Valine + 0.000341 Zinc => 53.95 ADP + 53.95 H+ + 53.9457 Phosphate + 0.773903 Diphosphate in the cytosol. Biomass reaction, no gene assigned.
- 1,4-Dihydroxy-2-naphthoate + NAD+ + All-trans-Octaprenyl diphosphate => 2-Demethylmenaquinone 8 + CO2 + NADH + Diphosphate in the cytosol. 1 4 dihydroxy 2 naphthoate octaprenyltransferase, no gene assigned.
- Glutaredoxin (oxidized) + 2 Reduced glutathione => Glutaredoxin (reduced) + Oxidized glutathione in the cytosol. Glutaredoxin reductase (EC 1.8.4.2), no gene assigned.
- H+ + Bicarbonate <=> Carbonic acid in the cytosol. Carboxylic acid dissociation, spontaneous (no gene).
- L-alanine-D-glutamate-meso-2,6-diaminoheptanedioate <=> in the extracellular space. L-alanine-D-glutamate-meso-2,6-diaminoheptanedioate exchange, no gene assigned.
- Acetate <=> in the extracellular space. Acetate exchange, no gene assigned.
- Acetaldehyde <=> in the extracellular space. Acetaldehyde exchange, no gene assigned.
- N-Acetylneuraminate <=> in the extracellular space. N-Acetylneuraminate exchange, no gene assigned.
- Adenosine <=> in the extracellular space. Adenosine exchange, no gene assigned.
- L-Alanine <=> in the extracellular space. L-Alanine exchange, no gene assigned.
- D-Alanyl-D-alanine <=> in the extracellular space. D-Alanyl-D-alanine exchange, no gene assigned.
- AMP <=> in the extracellular space. AMP exchange, no gene assigned.
- L-Arginine <=> in the extracellular space. L-Arginine exchange, no gene assigned.
- L Arginine phosphate <=> in the extracellular space. L Arginine phosphate exchange, no gene assigned.
- L-Asparagine <=> in the extracellular space. L-Asparagine exchange, no gene assigned.
- L-Aspartate <=> in the extracellular space. L-Aspartate exchange, no gene assigned.
- Benzoate <=> in the extracellular space. Benzoate exchange, no gene assigned.
- Calcium <=> in the extracellular space. Calcium exchange (EC 3.6.3.8), no gene assigned.
- Cellobiose <=> in the extracellular space. Cellobiose exchange, no gene assigned.
- Chloride <=> in the extracellular space. Chloride exchange, no gene assigned.
- CMP <=> in the extracellular space. CMP exchange, no gene assigned.
- CO2 <=> in the extracellular space. CO2 exchange, no gene assigned.
- Carbon monoxide <=> in the extracellular space. EX co LPAREN e RPAREN, no gene assigned.
- CoA <=> in the extracellular space. EX coa LPAREN e RPAREN, no gene assigned.
- Co2+ <=> in the extracellular space. Co2+ exchange, no gene assigned.
- Copper <=> in the extracellular space. Cu2+ exchange, no gene assigned.
- L-Cysteine <=> in the extracellular space. L-Cysteine exchange, no gene assigned.
- L-Cystathionine <=> in the extracellular space. L Cystine exchange, no gene assigned.
- Dihydroxyacetone phosphate <=> in the extracellular space. Exchange of glycerone phosphate(2-), no gene assigned.
- DTMP <=> in the extracellular space. DTMP exchange, no gene assigned.
- D-Fructose 6-phosphate <=> in the extracellular space. D-fructose 6-phosphate exchange, no gene assigned.
- FAD <=> in the extracellular space. Exchange of Flavin adenine dinucleotide oxidized, no gene assigned.
- Fe2+ <=> in the extracellular space. Fe2+ exchange, no gene assigned.
- Iron (Fe3+) <=> in the extracellular space. Fe3+ exchange, no gene assigned.
- Ferrypyoverdine P putida KT2440 specific <=> in the extracellular space. Ferrypyoverdine  P putida KT2440 specific  exchange, no gene assigned.
- Folate <=> in the extracellular space. EX fol LPAREN e RPAREN, no gene assigned.
- Formate <=> in the extracellular space. Formate exchange, no gene assigned.
- D-Galactose <=> in the extracellular space. D-Galactose exchange, no gene assigned.
- L-Glutamine <=> in the extracellular space. L-Glutamine exchange, no gene assigned.
- Glycine-glycine-glutamine tripeptide <=> in the extracellular space. EX_glyglygln_e, no gene assigned.
- GMP <=> in the extracellular space. GMP exchange, no gene assigned.
- Hydrogen peroxide <=> in the extracellular space. Hydrogen peroxide exchange, no gene assigned.
- H2O <=> in the extracellular space. H2O exchange, no gene assigned.
- Hydrogen sulfide <=> in the extracellular space. Hydrogen sulfide exchange, no gene assigned.
- H+ <=> in the extracellular space. H+ exchange, no gene assigned.
- L-Histidine <=> in the extracellular space. L-Histidine exchange, no gene assigned.
- L-Homoserine <=> in the extracellular space. L-Homoserine exchange, no gene assigned.
- Isocitrate <=> in the extracellular space. Isocitrate exchange, no gene assigned.
- L-Isoleucine <=> in the extracellular space. L-Isoleucine exchange, no gene assigned.
- Potassium <=> in the extracellular space. K+ exchange, no gene assigned.
- L-Leucine <=> in the extracellular space. L-Leucine exchange, no gene assigned.
- L-Lysine <=> in the extracellular space. L-Lysine exchange, no gene assigned.
- Maltoheptaose <=> in the extracellular space. EX malthp LPAREN e RPAREN, no gene assigned.
- Maltotriose <=> in the extracellular space. Maltotriose exchange, no gene assigned.
- Melibiose <=> in the extracellular space. Melibiose exchange, no gene assigned.
- L-Methionine <=> in the extracellular space. L-Methionine exchange, no gene assigned.
- Magnesium <=> in the extracellular space. Mg exchange, no gene assigned.
- Manganese <=> in the extracellular space. Mn2+ exchange, no gene assigned.
- Ammonium <=> in the extracellular space. Ammonia exchange, no gene assigned.
- NMN <=> in the extracellular space. NMN exchange, no gene assigned.
- Nitrite <=> in the extracellular space. Nitrite exchange, no gene assigned.
- O2 <=> in the extracellular space. O2 exchange, no gene assigned.
- L-Phenylalanine <=> in the extracellular space. L-Phenylalanine exchange, no gene assigned.
- L-Proline <=> in the extracellular space. L-Proline exchange, no gene assigned.
- Proline-histidine-glutamine tripeptide <=> in the extracellular space. EX_prohisglu_e, no gene assigned.
- Pyoverdine P putida specific <=> in the extracellular space. Pyoverdine  P putida specific  exchange, no gene assigned.
- Riboflavin C17H20N4O6 <=> in the extracellular space. Riboflavin exchange, no gene assigned.
- L-Serine <=> in the extracellular space. L-Serine exchange, no gene assigned.
- Succinate <=> in the extracellular space. Succinate exchange, no gene assigned.
- Thiamin <=> in the extracellular space. Thiamin exchange, no gene assigned.
- L-Threonine <=> in the extracellular space. L-Threonine exchange, no gene assigned.
- L-Tryptophan <=> in the extracellular space. L-Tryptophan exchange, no gene assigned.
- L-Tyrosine <=> in the extracellular space. L-Tyrosine exchange, no gene assigned.
- UDP-N-acetyl-3-O-(1-carboxyvinyl)-D-glucosamine <=> in the extracellular space. EX_uaccg_e, no gene assigned.
- Undecaprenyl phosphate <=> in the extracellular space. Undecaprenyl phosphate exchange, no gene assigned.
- UMP <=> in the extracellular space. UMP exchange, no gene assigned.
- Urea <=> in the extracellular space. Urea exchange, no gene assigned.
- L-Valine <=> in the extracellular space. L-Valine exchange, no gene assigned.
- Zinc <=> in the extracellular space. Zinc exchange, no gene assigned.